Cardiolipin Biosynthesis CL(22:0/22:0/22:0/22:1(13Z)) (SMP0100042, PW101065)

Organism: Drosophila melanogaster
Category: Metabolite Pathway / Metabolic

Description:
Cardiolipin (CL) is an important component of the inner mitochondrial membrane where it constitutes about 20% of the total lipid composition. It is essential for the optimal function of numerous enzymes that are involved in mitochondrial energy metabolism (Wikipedia). Cardiolipin biosynthesis occurs mainly in the mitochondria, but there also exists an alternative synthesis route for CDP-diacylglycerol that takes place in the endoplasmic reticulum. This second route may supplement this pathway. All membrane-localized enzymes are coloured dark green in the image. First, dihydroxyacetone phosphate (or glycerone phosphate) from glycolysis is used by the cytosolic enzyme glycerol-3-phosphate dehydrogenase [NAD(+)] to synthesize sn-glycerol 3-phosphate. Second, the mitochondrial outer membrane enzyme glycerol-3-phosphate acyltransferase esterifies an acyl-group to the sn-1 position of sn-glycerol 3-phosphate to form 1-acyl-sn-glycerol 3-phosphate (lysophosphatidic acid or LPA). Third, the enzyme 1-acyl-sn-glycerol-3-phosphate acyltransferase converts LPA into phosphatidic acid (PA or 1,2-diacyl-sn-glycerol 3-phosphate) by esterifying an acyl-group to the sn-2 position of the glycerol backbone. PA is then transferred to the inner mitochondrial membrane to continue cardiolipin synthesis. Fourth, magnesium-dependent phosphatidate cytidylyltransferase catalyzes the conversion of PA into CDP-diacylglycerol. Fifth, CDP-diacylglycerol--glycerol-3-phosphate 3-phosphatidyltransferase synthesizes phosphatidylglycerophosphate (PGP). Sixth, phosphatidylglycerophosphatase and protein-tyrosine phosphatase dephosphorylates PGP to form phosphatidylglycerol (PG). Last, cardiolipin synthase catalyzes the synthesis of cardiolipin by transferring a phosphatidyl group from a second CDP-diacylglycerol to PG. It requires a divalent metal cation cofactor.

Proteins:
Phosphatidate cytidylyltransferase (CdsA-RA, B6IDT4); BcDNA.GH07066 (mino, Q9Y137); 1-acyl-sn-glycerol-3-phosphate acyltransferase (Agpat1, Q9VYJ4); Glycerol-3-phosphate dehydrogenase [NAD(+)], cytoplasmic (Gpdh, Q9VML0); CDP-diacylglycerol--glycerol-3-phosphate 3-phosphatidyltransferase (PL D, Q9VE36); Phosphatidylglycerophosphatase and protein-tyrosine phosphatase 1 (PTPMT1, Q9VCI6); Probable cardiolipin synthase (CMP-forming) (CLS, Q9VBN4)

Metabolites:
CDP-DG(22:0/22:0); CDP-DG(22:0/22:1(13Z)); CL(22:0/22:0/22:0/22:1(13Z)); Coenzyme A; Cytidine monophosphate; Cytidine triphosphate; Dihydroxyacetone phosphate; Docosanoyl-CoA; Glycerol 3-phosphate; Hydrogen Ion; LPA(22:0/0:0); NAD; NADH; PA(22:0/22:0); PG(22:0/22:0); PGP(22:0/22:0); Phosphate; Pyrophosphate; Water

Reactions and transport:
1. NADH + Dihydroxyacetone phosphate + Hydrogen Ion => NAD + Glycerol 3-phosphate; catalysed by Glycerol-3-phosphate dehydrogenase [NAD(+)], cytoplasmic (Gpdh)
2. Docosanoyl-CoA + Glycerol 3-phosphate => Coenzyme A + LPA(22:0/0:0); catalysed by BcDNA.GH07066 (mino)
3. Docosanoyl-CoA + LPA(22:0/0:0) => PA(22:0/22:0) + Coenzyme A; catalysed by 1-acyl-sn-glycerol-3-phosphate acyltransferase (Agpat1)
4. Transport: PA(22:0/22:0) [Mitochondrial Outer Membrane] => PA(22:0/22:0) [Mitochondrial Inner Membrane]
5. PA(22:0/22:0) + Cytidine triphosphate => Pyrophosphate + CDP-DG(22:0/22:0); catalysed by Phosphatidate cytidylyltransferase (CdsA-RA); EC 2.7.7.41
6. Glycerol 3-phosphate + CDP-DG(22:0/22:0) => Cytidine monophosphate + PGP(22:0/22:0); catalysed by CDP-diacylglycerol--glycerol-3-phosphate 3-phosphatidyltransferase (PL D); EC 2.7.8.5
7. Water + PGP(22:0/22:0) => PG(22:0/22:0) + Phosphate; catalysed by Phosphatidylglycerophosphatase and protein-tyrosine phosphatase 1 (PTPMT1)
8. PG(22:0/22:0) + CDP-DG(22:0/22:1(13Z)) => Cytidine monophosphate + CL(22:0/22:0/22:0/22:1(13Z)); catalysed by Probable cardiolipin synthase (CMP-forming) (CLS)

Linked pathways:
Glycolysis via Dihydroxyacetone phosphate

References:
PMID 21676256, PMID 22409430, PMID 21985965, PMID 10731132, PMID 12537568, PMID 12537572